A KEGG organism pathway
Organism: Delftia sp. HK171 (Prokaryotes > Bacteria > Betaproteobacteria > Delftia)
Projected from a reference pathway through KEGG orthologs, so not all of it need apply to this organism.

Reaction sequence 1
Step 1: Phosphatidate => CDP-diacylglycerol. CTP + Phosphatidate <=> Diphosphate + CDP-diacylglycerol (R01799, EC 2.7.7.41). Catalysed by phosphatidate cytidylyltransferase: BO996_22660.
Step 2: CDP-diacylglycerol => Phosphatidylserine. CDP-diacylglycerol + L-Serine <=> CMP + Phosphatidylserine (R01800, EC 2.7.8.8). Catalysed by CDP-diacylglycerol---serine O-phosphatidyltransferase: BO996_22260.
Step 3: Phosphatidylserine => Phosphatidylethanolamine. Phosphatidylserine <=> Phosphatidylethanolamine + CO2 (R02055, EC 4.1.1.65). Catalysed by phosphatidylserine decarboxylase: BO996_21175.

Further reactions
  1,2-Diacyl-sn-glycerol => Phosphatidate. ATP + 1,2-Diacyl-sn-glycerol <=> ADP + Phosphatidate (R02240, EC 2.7.1.107). Catalysed by diacylglycerol kinase (ATP): BO996_22300.
  Phosphatidylcholine => 1-Acyl-sn-glycero-3-phosphocholine. Phosphatidylcholine + H2O <=> 1-Acyl-sn-glycero-3-phosphocholine + Fatty acid (R01315, EC 3.1.1.4). Catalysed by phospholipase A1/A2: BO996_00500.
  Phosphatidylcholine => 2-Acyl-sn-glycero-3-phosphocholine. Phosphatidylcholine + H2O <=> 2-Acyl-sn-glycero-3-phosphocholine + Fatty acid (R01316, EC 3.1.1.32). Catalysed by phospholipase A1/A2: BO996_00500.
  sn-Glycero-3-phosphocholine => sn-Glycerol 3-phosphate + Choline. sn-Glycero-3-phosphocholine + H2O <=> Choline + sn-Glycerol 3-phosphate (R01030, EC 3.1.4.46). Catalysed by glycerophosphoryl diester phosphodiesterase: BO996_01820, BO996_03075, BO996_25460.
  sn-Glycerol 3-phosphate <=> Glycerone phosphate. sn-Glycerol 3-phosphate + NAD+ <=> Glycerone phosphate + NADH + H+ (R00842, EC 1.1.1.94). Catalysed by glycerol-3-phosphate dehydrogenase (NAD(P)+): BO996_08590.
  1-Acyl-sn-glycerol 3-phosphate => Phosphatidate. Phosphatidate + CoA <=> 1-Acyl-sn-glycerol 3-phosphate + Acyl-CoA (R02241, EC 2.3.1.51). Catalysed by 1-acyl-sn-glycerol-3-phosphate acyltransferase: BO996_06575, BO996_07935.
  sn-Glycerol 3-phosphate <=> Glycerone phosphate. sn-Glycerol 3-phosphate + NADP+ <=> Glycerone phosphate + NADPH + H+ (R00844, EC 1.1.1.94). Catalysed by glycerol-3-phosphate dehydrogenase (NAD(P)+): BO996_08590.
  sn-Glycerol 3-phosphate <=> Glycerone phosphate. sn-Glycerol 3-phosphate + FAD <=> Glycerone phosphate + FADH2 (R00848, EC 1.1.5.3). Catalysed by glycerol-3-phosphate dehydrogenase: BO996_05240, BO996_05735.
  sn-Glycerol 3-phosphate => 1-Acyl-sn-glycerol 3-phosphate. Acyl phosphate + sn-Glycerol 3-phosphate <=> 1-Acyl-sn-glycerol 3-phosphate + Orthophosphate (R12241, EC 2.3.1.275). Catalysed by acyl phosphate:glycerol-3-phosphate acyltransferase: BO996_21855.
  Phosphatidylserine => 2-Acyl-sn-glycero-3-phosphoserine. Phosphatidylserine + H2O <=> 2-Acyl-sn-glycero-3-phosphoserine + Fatty acid (R04034, EC 3.1.1.32). Catalysed by phospholipase A1/A2: BO996_00500.
  Phosphatidylethanolamine => 1-Acyl-sn-glycero-3-phosphoethanolamine. Phosphatidylethanolamine + H2O <=> 1-Acyl-sn-glycero-3-phosphoethanolamine + Fatty acid (R02053, EC 3.1.1.4). Catalysed by phospholipase A1/A2: BO996_00500.
  sn-Glycero-3-phosphoethanolamine => Ethanolamine + sn-Glycerol 3-phosphate. sn-Glycero-3-phosphoethanolamine + H2O <=> Ethanolamine + sn-Glycerol 3-phosphate (R01470, EC 3.1.4.46). Catalysed by glycerophosphoryl diester phosphodiesterase: BO996_01820, BO996_03075, BO996_25460.
  Phosphatidylethanolamine => 2-Acyl-sn-glycero-3-phosphoethanolamine. Phosphatidylethanolamine + H2O <=> 2-Acyl-sn-glycero-3-phosphoethanolamine + Fatty acid (R02054, EC 3.1.1.32). Catalysed by phospholipase A1/A2: BO996_00500.
  CDP-diacylglycerol => Phosphatidylglycerophosphate. CDP-diacylglycerol + sn-Glycerol 3-phosphate <=> CMP + Phosphatidylglycerophosphate (R01801, EC 2.7.8.5). Catalysed by CDP-diacylglycerol---glycerol-3-phosphate 3-phosphatidyltransferase: BO996_13295.
  Phosphatidylglycerol => Cardiolipin. 2 Phosphatidylglycerol <=> Cardiolipin + Glycerol (R07390, EC 2.7.8.-). Catalysed by cardiolipin synthase A/B: BO996_11605, BO996_15840.
  Phosphatidylglycerol => Cardiolipin. Phosphatidylglycerol + Phosphatidylethanolamine <=> Cardiolipin + Ethanolamine (R11062, EC 2.7.8.-). Catalysed by cardiolipin synthase C: BO996_23170.

Other genes on the map
  BO996_03585: phosphatidylglycerophosphatase

The pathway described above: Glycerophospholipid metabolism - Delftia sp. HK171
KEGG pathway dhk00564
Class: Metabolism > Lipid metabolism

Modules complete in this genome
  Phosphatidylethanolamine (PE) biosynthesis, PA => PS => PE (M00093)
